Tyrosine metabolism in Helicobacter pylori Aklavik86
Subsystem of Path2Models BMID000000142440, a genome-scale metabolic model of Helicobacter pylori Aklavik86. It holds 3 reactions and 1 gene.
The model assigns no subsystems; reactions are grouped by the KEGG pathway of their KEGG reaction, so a group may be only a fragment of its pathway. Arrows are two-way because the pipeline did not curate directions.

reaction | equation | compartment | EC | gene rule | PMID
MNXR32524_i: L-tyrosine:2-oxoglutarate aminotransferase | 2-oxoglutarate + L-tyrosine zwitterion ⇌ 3-(4-hydroxyphenyl)pyruvate + L-glutamate | intracellular | 2.6.1.1, 2.6.1.5, 2.6.1.57, 2.6.1.9 | HPAKL86_04320 | -
MNXR14134_i: L-Tyrosine:oxygen oxidoreductase (deaminating) | H(+) + H2O + dioxygen + L-tyrosine zwitterion ⇌ H(+) + NH4(+) + 3-(4-hydroxyphenyl)pyruvate + hydrogen peroxide | intracellular | 1.4.3.2 | HPAKL86_04320 | -
MNXR18726_i: L-tyrosine:pyruvate aminotransferase | pyruvate + L-tyrosine zwitterion ⇌ 3-(4-hydroxyphenyl)pyruvate + L-alanine zwitterion | intracellular | 2.6.1.58 | HPAKL86_04320 | -